One subsystem of Lactobacillus fabifermentans DSM 21115 (Tjmoutinho/Lactobacillus), a genome-scale metabolic model of Lactiplantibacillus fabifermentans DSM 21115: 9 reactions and 19 genes.
The model file names no subsystems; reactions are grouped by the subsystem or pathway that their identifiers have in BiGG, VMH, KEGG or MetaCyc, so a group may be only a fragment of its pathway.

1. (R)-Lactate:ferricytochrome-c 2-oxidoreductase, EC 1.1.2.4
   2 Cytochrome c3+ + D-Lactate <-> Pyruvate + 2 H+ + 2 Cytochrome c2+  (cytosol)
   Genes: 1578_._21_._peg_._1823 or 1578_._21_._peg_._2649

2. Pyruvate:oxygen 2-oxidoreductase (phosphorylating), EC 1.2.3.3
   O2 + Phosphate + Pyruvate + H+ -> CO2 + H2O2 + Acetylphosphate  (cytosol)
   Genes: 1578_._21_._peg_._1089 or 1578_._21_._peg_._1677 or 1578_._21_._peg_._2348 or 1578_._21_._peg_._559

3. ATP:pyruvate,water phosphotransferase, EC 2.7.9.2
   H2O + ATP + Pyruvate -> Phosphate + AMP + Phosphoenolpyruvate + 3 H+  (cytosol)
   Genes: 1578_._21_._peg_._2470

4. (R)-Lactate:NAD+ oxidoreductase, EC 1.1.1.28
   NAD + D-Lactate <-> NADH + Pyruvate + H+  (cytosol)
   Genes: (1578_._21_._peg_._1823 or 1578_._21_._peg_._2649) or (1578_._21_._peg_._1823 or 1578_._21_._peg_._2649)

5. (S)-Lactate:ferricytochrome-c 2-oxidoreductase, EC 1.1.2.3
   2 Cytochrome c3+ + L-Lactate <-> Pyruvate + 2 H+ + 2 Cytochrome c2+  (cytosol)
   Genes: 1578_._21_._peg_._1727 or 1578_._21_._peg_._173 or 1578_._21_._peg_._2154 or 1578_._21_._peg_._2275

6. Acetyl-CoA:formate C-acetyltransferase, EC 2.3.1.54
   Acetyl-CoA + Formate <-> CoA + Pyruvate  (cytosol)
   Genes: 1578_._21_._peg_._1529 or 1578_._21_._peg_._1530

7. oxaloacetate carboxy-lyase (pyruvate-forming), EC 1.1.1.38, 1.1.1.40, 4.1.1.112
   Oxaloacetate + H+ -> CO2 + Pyruvate  (cytosol)
   Genes: 1578_._21_._peg_._860 or 1578_._21_._peg_._869 or 1578_._21_._peg_._868 or 1578_._21_._peg_._2693

8. (S)-malate:NAD+ oxidoreductase (decarboxylating), EC 1.1.1.38, 1.1.1.39
   NAD + L-Malate -> NADH + CO2 + Pyruvate  (cytosol)
   Genes: 1578_._21_._peg_._568

9. (S)-lactate acetaldehyde-lyase (formate-forming), EC 4.1.2.36
   L-Lactate <-> Formate + Acetaldehyde  (cytosol)
   Genes: 1578_._21_._peg_._1223

Subsystem: Pyruvate metabolism